Exchange and demand reactions in an organism or community that the file does not name
Subsystem of ModelinRefCondition_dtmp (SystemsBioinformatics/cbmpy), a genome-scale metabolic model of an organism or community that the file does not name. It holds 61 reactions.

Boundary reactions, cytosol, both ways: DNA; Cyanophycin (multi-Larginyl-poli [L--aspartic acid]) polimer (n); Growing PHB granule; N1-(alpha-D-ribosyl)-5,6-dimethylbenzimidazole.

Boundary reactions, extracellular space, both ways: Phosphate; Fe3+; potassium; Sulfate; H2O; Cu2+; Fe2+; magnesium; Bicarbonate; O2; Sodium; Mn2+; Molybdate; Nitrate; nickel; Calcium; Co2+; H+; Zinc.

Boundary reactions, extracellular space, leaves the system: L-Alanine; L-Glutamate; L-Lysine; Glycine; Ammonium; L-Malate; Succinate; Spermidine; L-Histidine; Cyanate; H2; Pyruvate; L-Leucine; Acetate; Citrate; L-Serine; L-Glutamine; butane-2,3-diol; Putrescine; L-Arginine; D-Glucose; Fumarate; L-Proline; Ethanol; Urea; D-Fructose; CO2; Carbon monoxide; Sucrose; 2-Oxoglutarate; 2-(beta-D-Glucosyl)-sn-glycerol.

Boundary reactions, cytosol, leaves the system: Glycogen; 5-Methylthio-5-deoxy-D-ribulose 1-phosphate; PHB granule; DNA 5-methylcytosine; dTMP; Cyanophycin (multi-Larginyl-poli [L--aspartic acid]) polimer (n+2).

Boundary reactions, extracellular space, enters the system: Photon.